AGORA2 Enterococcus faecalis ATCC 35038: Butanoate metabolism
Organism: Enterococcus faecalis ATCC 35038
4 reactions and 5 genes.

- (S)-2-Acetolactate + H+ -> (R)-Acetoin + CO2 in the cytosol. acetolactate decarboxylase (EC 4.1.1.5), encoded by WP_010817922.1 or WMK_RS09130.
- (R)-Acetoin + CoA + NAD+ <-> Acetaldehyde + Acetyl-CoA + H+ + NADH in the cytosol. acetoin dehydrogenase complex (EC 2.3.1.190), no gene assigned.
- ATP + Butyrate <-> ADP + Butanoyl phosphate in the cytosol. Butyrate kinase, reversible (EC 2.7.2.7), encoded by WMK_RS11020 or WP_002398312.1.
- H2O + NAD+ + Succinic semialdehyde <-> 2 H+ + NADH + Succinate in the cytosol. succinate-semialdehyde dehydrogenase (NAD), reversible (EC 1.2.1.16, 1.2.1.24), encoded by WP_002398046.1.

Genes: WP_010817922.1, WMK_RS09130, WMK_RS11020, WP_002398312.1, WP_002398046.1